. (ModelSEED/MicrobiomeNotebooks): Fructose and mannose metabolism
Organism: an organism or community that the file does not name
13 reactions and 13 genes.
The model file names no subsystems; reactions are grouped by the subsystem or pathway that their identifiers have in BiGG, VMH, KEGG or MetaCyc, so a group may be only a fragment of its pathway.

1. ATP:D-mannose 6-phosphotransferase, EC 2.7.1.1, 2.7.1.7
   ATP + D-Mannose → ADP + H+ + D-mannose-6-phosphate  (cytosol)
   Genes: HPMDBE_07345

2. D-Mannose 6-phosphate 1,6-phosphomutase, EC 5.4.2.8
   D-mannose-6-phosphate ⇌ D-Mannose1-phosphate  (cytosol)
   Genes: HPMDBE_03180

3. GTP:alpha-D-mannose-1-phosphate guanylyltransferase, EC 2.7.7.13
   GTP + D-Mannose1-phosphate → PPi + GDP-mannose  (cytosol)
   Genes: HPMDBE_02465 or HPMDBE_18835

4. GDP-mannose 4,6-hydro-lyase (GDP-4-dehydro-6-deoxy-D-mannose-forming), EC 4.2.1.47
   GDP-mannose → H2O + GDP-4-dehydro-D-rhamnose  (cytosol)
   Genes: HPMDBE_02455 or HPMDBE_04200

5. GDP-L-fucose:NADP+ 4-oxidoreductase (3,5-epimerizing), EC 1.1.1.271
   NADP + GDP-L-fucose ⇌ NADPH + H+ + GDP-4-dehydro-D-rhamnose  (cytosol)
   Genes: HPMDBE_02460 or HPMDBE_04195

6. GDP:D-mannose-1-phosphate guanylyltransferase, EC 2.7.7.22
   GDP + D-Mannose1-phosphate → Phosphate + GDP-mannose  (cytosol)
   Genes: HPMDBE_02465 or HPMDBE_18835

7. D-Fructose 1-phosphate D-glyceraldehyde-3-phosphate-lyase, EC 4.1.2.13
   D-fructose-1-phosphate ⇌ Glycerone-phosphate + D-Glyceraldehyde  (cytosol)
   Genes: HPMDBE_11270

8. L-Rhamnulose-1-phosphate lactaldehyde-lyase, EC 4.1.2.19
   L-Rhamnulose 1-phosphate ⇌ Glycerone-phosphate + L-Lactaldehyde  (cytosol)
   Genes: HPMDBE_07625

9. D-Glucitol:NAD+ 2-oxidoreductase, EC 1.1.1.124, 1.1.1.138, 1.1.1.14
   NAD + Sorbitol ⇌ NADH + H+ + D-Fructose  (cytosol)
   Genes: HPMDBE_09400

10. L-Rhamnose ketol-isomerase, EC 5.3.1.14
   L-Rhamnose ⇌ L-Rhamnulose  (cytosol)
   Genes: HPMDBE_07635

11. ATP:L-rhamnulose 1-phosphotransferase, EC 2.7.1.5
   ATP + L-Rhamnulose → ADP + H+ + L-Rhamnulose 1-phosphate  (cytosol)
   Genes: HPMDBE_07640

12. L-Rhamnose ketol-isomerase, EC 5.3.1.14
   beta-L-Rhamnose ⇌ L-Rhamnulose  (cytosol)
   Genes: HPMDBE_07635

13. L-Rhamnose ketol-isomerase, EC 5.3.1.14
   alpha-L-Rhamnose ⇌ L-Rhamnulose  (cytosol)
   Genes: HPMDBE_07635